A KEGG organism pathway
Organism: Nocardia yunnanensis (Prokaryotes > Bacteria > Actinomycetota > Nocardia) (part 3 of 3)
Derived from the reference map by orthology, which does not show that the pathway is active here.

## Further reactions
  L-Glutamate 5-semialdehyde <=> L-Glutamyl 5-phosphate. L-Glutamate 5-semialdehyde + Orthophosphate + NADP+ <=> L-Glutamyl 5-phosphate + NADPH + H+ (R03313, EC 1.2.1.41). Catalysed by glutamate-5-semialdehyde dehydrogenase: D7D52_09450.
  N-Acetyl-L-glutamate 5-semialdehyde <=> N-Acetyl-L-glutamate 5-phosphate. N-Acetyl-L-glutamate 5-semialdehyde + Orthophosphate + NADP+ <=> N-Acetyl-L-glutamate 5-phosphate + NADPH + H+ (R03443, EC 1.2.1.38). Catalysed by N-acetyl-gamma-glutamyl-phosphate reductase: D7D52_22555.
  L-Ornithine <=> Putrescine. L-Ornithine <=> Putrescine + CO2 (R00670, EC 4.1.1.17). Catalysed by ornithine decarboxylase: D7D52_27050.
  S-Adenosylmethioninamine + Putrescine <=> Spermidine. S-Adenosylmethioninamine + Putrescine <=> 5'-Methylthioadenosine + Spermidine (R01920, EC 2.5.1.16). Catalysed by spermidine synthase: speD (D7D52_27045).
  sn-Glycerol 3-phosphate <=> Glycerone phosphate. sn-Glycerol 3-phosphate + NAD+ <=> Glycerone phosphate + NADH + H+ (R00842, EC 1.1.1.94). Catalysed by glycerol-3-phosphate dehydrogenase (NAD(P)+): D7D52_16270.
  sn-Glycerol 3-phosphate <=> Glycerone phosphate. sn-Glycerol 3-phosphate + NADP+ <=> Glycerone phosphate + NADPH + H+ (R00844, EC 1.1.1.94). Catalysed by glycerol-3-phosphate dehydrogenase (NAD(P)+): D7D52_16270.
  sn-Glycerol 3-phosphate <=> Glycerone phosphate. sn-Glycerol 3-phosphate + FAD <=> Glycerone phosphate + FADH2 (R00848, EC 1.1.5.3). Catalysed by glycerol-3-phosphate dehydrogenase: D7D52_09865, D7D52_10950, D7D52_15520.
  sn-Glycerol 3-phosphate <=> 1-Acyl-sn-glycerol 3-phosphate. sn-Glycerol 3-phosphate + Acyl-CoA <=> 1-Acyl-sn-glycerol 3-phosphate + CoA (R00851, EC 2.3.1.15). Catalysed by glycerol-3-phosphate O-acyltransferase: D7D52_05210.
  D-Ribulose 5-phosphate <=> D-Xylulose 5-phosphate (R01529, EC 5.1.3.1). Catalysed by ribulose-phosphate 3-epimerase: rpe (D7D52_11980).
  2-Polyprenyl-6-methoxy-1,4-benzoquinone <=> 2-Polyprenyl-3-methyl-6-methoxy-1,4-benzoquinone. 2-Polyprenyl-6-methoxy-1,4-benzoquinone + S-Adenosyl-L-methionine <=> 2-Polyprenyl-3-methyl-6-methoxy-1,4-benzoquinone + S-Adenosyl-L-homocysteine (R08774). Catalysed by demethylmenaquinone methyltransferase / 2-methoxy-6-polyprenyl-1,4-benzoquinol methylase: D7D52_06610.
  D-Fructose 6-phosphate <=> D-Fructose 1,6-bisphosphate. ATP + D-Fructose 6-phosphate <=> ADP + D-Fructose 1,6-bisphosphate (R00756, EC 2.7.1.11). Catalysed by ATP-dependent phosphofructokinase / diphosphate-dependent phosphofructokinase: D7D52_08735.
  D-Fructose 1,6-bisphosphate <=> Glycerone phosphate + D-Glyceraldehyde 3-phosphate (R01068, EC 4.1.2.13). Catalysed by fructose-bisphosphate aldolase, class II: D7D52_10465, D7D52_31270.
  D-Glyceraldehyde 3-phosphate <=> Glycerone phosphate (R01015, EC 5.3.1.1). Catalysed by triosephosphate isomerase (TIM): D7D52_12070.
  D-Glyceraldehyde 3-phosphate <=> 3-Phospho-D-glyceroyl phosphate. D-Glyceraldehyde 3-phosphate + Orthophosphate + NAD+ <=> 3-Phospho-D-glyceroyl phosphate + NADH + H+ (R01061, EC 1.2.1.12). Catalysed by glyceraldehyde 3-phosphate dehydrogenase (phosphorylating): gap (D7D52_12060), D7D52_36835.
  D-Glyceraldehyde 3-phosphate + D-Fructose 6-phosphate <=> D-Erythrose 4-phosphate + D-Xylulose 5-phosphate. D-Fructose 6-phosphate + D-Glyceraldehyde 3-phosphate <=> D-Erythrose 4-phosphate + D-Xylulose 5-phosphate (R01067, EC 2.2.1.1). Catalysed by transketolase: D7D52_12280.
  D-Glyceraldehyde 3-phosphate + Sedoheptulose 7-phosphate <=> D-Xylulose 5-phosphate + D-Ribose 5-phosphate. Sedoheptulose 7-phosphate + D-Glyceraldehyde 3-phosphate <=> D-Ribose 5-phosphate + D-Xylulose 5-phosphate (R01641, EC 2.2.1.1). Catalysed by transketolase: D7D52_12280.
  D-Ribose 5-phosphate <=> 5-Phospho-alpha-D-ribose 1-diphosphate. ATP + D-Ribose 5-phosphate <=> AMP + 5-Phospho-alpha-D-ribose 1-diphosphate (R01049, EC 2.7.6.1). Catalysed by ribose-phosphate pyrophosphokinase: D7D52_02380.
  D-Ribose 5-phosphate <=> D-Ribulose 5-phosphate (R01056, EC 5.3.1.6). Catalysed by ribose 5-phosphate isomerase B: D7D52_26810, D7D52_27025.
  D-Glyceraldehyde 3-phosphate + Sedoheptulose 7-phosphate <=> D-Erythrose 4-phosphate + D-Fructose 6-phosphate. Sedoheptulose 7-phosphate + D-Glyceraldehyde 3-phosphate <=> D-Erythrose 4-phosphate + D-Fructose 6-phosphate (R08575, EC 2.2.1.2). Catalysed by transaldolase: tal (D7D52_12275).
  D-Fructose 6-phosphate <=> D-Fructose 1,6-bisphosphate. D-Fructose 1,6-bisphosphate + H2O <=> D-Fructose 6-phosphate + Orthophosphate (R00762, EC 3.1.3.11). Catalysed by fructose-1,6-bisphosphatase II: glpX (D7D52_01610); fructose-1,6-bisphosphatase I: D7D52_24365.
  D-Fructose 6-phosphate <=> D-Fructose 1,6-bisphosphate. Diphosphate + D-Fructose 6-phosphate <=> Orthophosphate + D-Fructose 1,6-bisphosphate (R00764, EC 2.7.1.90). Catalysed by ATP-dependent phosphofructokinase / diphosphate-dependent phosphofructokinase: D7D52_08735.
  L-2-Aminoadipate <=> 2-Oxoadipate. L-2-Aminoadipate + 2-Oxoglutarate <=> 2-Oxoadipate + L-Glutamate (R01939, EC 2.6.1.39). Catalysed by 2-aminoadipate transaminase: D7D52_15525.
  2-Oxoadipate <=> Glutaryl-CoA. 2-Oxoadipate + CoA + NAD+ <=> Glutaryl-CoA + CO2 + NADH + H+ (R01933, EC 1.2.1.-). Catalysed by dihydrolipoyl dehydrogenase: lpdA.
  Glutaryl-CoA <=> Crotonoyl-CoA. Glutaryl-CoA + Electron-transferring flavoprotein <=> Crotonoyl-CoA + Reduced electron-transferring flavoprotein + CO2 (R02488, EC 1.3.8.6). Catalysed by glutaryl-CoA dehydrogenase: D7D52_01885.
  Indole <=> L-Tryptophan. L-Serine + Indole <=> L-Tryptophan + H2O (R00674, EC 4.2.1.20). Catalysed by tryptophan synthase alpha chain: D7D52_35120; tryptophan synthase beta chain: trpB.
  Urea <=> Urea-1-carboxylate. ATP + Urea + HCO3- <=> ADP + Orthophosphate + Urea-1-carboxylate (R00774, EC 6.3.4.6). Catalysed by urea/guanidine carboxylase: D7D52_03325.
  Urea-1-carboxylate <=> CO2. Urea-1-carboxylate + H2O <=> 2 CO2 + 2 Ammonia (R00005, EC 3.5.1.54). Catalysed by allophanate hydrolase: atzF (D7D52_03330), D7D52_26005.
  L-Arginine <=> L-Citrulline. L-Arginine + H2O <=> L-Citrulline + Ammonia (R00552, EC 3.5.3.6). Catalysed by arginine deiminase: arcA (D7D52_02655).
  L-Arginine <=> Agmatine. L-Arginine <=> Agmatine + CO2 (R00566, EC 4.1.1.19). Catalysed by arginine decarboxylase: D7D52_27840.
  Agmatine <=> N-Carbamoylputrescine. Agmatine + H2O <=> N-Carbamoylputrescine + Ammonia (R01416, EC 3.5.3.12). Catalysed by agmatine deiminase: D7D52_25975, D7D52_35680.
  Propanoyl-CoA <=> (S)-Methylmalonyl-CoA. ATP + Propanoyl-CoA + HCO3- <=> ADP + Orthophosphate + (S)-Methylmalonyl-CoA (R01859, EC 6.4.1.3). Catalysed by acetyl-CoA/propionyl-CoA/long-chain acyl-CoA carboxylase, biotin carboxylase, biotin carboxyl carrier protein: D7D52_15435; acetyl-CoA/propionyl-CoA carboxylase carboxyl transferase subunit: D7D52_35275; propionyl-CoA/long-chain acyl-CoA carboxylase carboxyl transferase subunit: D7D52_15460; acyl-CoA carboxylase epsilon subunit: D7D52_15455.
  Prephenate <=> 3-(4-Hydroxyphenyl)pyruvate. Prephenate + NAD+ <=> 3-(4-Hydroxyphenyl)pyruvate + CO2 + NADH + H+ (R01728, EC 1.3.1.12). Catalysed by prephenate dehydrogenase: D7D52_24745.
  Isocitrate <=> Oxalosuccinate. Isocitrate + NADP+ <=> Oxalosuccinate + NADPH + H+ (R01899, EC 1.1.1.42). Catalysed by isocitrate dehydrogenase: D7D52_15800.
  Oxalosuccinate <=> 2-Oxoglutarate. Oxalosuccinate <=> 2-Oxoglutarate + CO2 (R00268, EC 1.1.1.42). Catalysed by isocitrate dehydrogenase: D7D52_15800.
  (S)-Malate <=> Oxaloacetate. (S)-Malate + Quinone <=> Oxaloacetate + Hydroquinone (R00361, EC 1.1.5.4). Catalysed by malate dehydrogenase (quinone): mqo (D7D52_06825), mqo (D7D52_18030), mqo (D7D52_31535).
  (S)-Malate <=> Fumarate. (S)-Malate <=> Fumarate + H2O (R01082, EC 4.2.1.2). Catalysed by fumarate hydratase, class I: D7D52_08595; fumarate hydratase, class II: D7D52_01615.
  D-Glucose 1-phosphate <=> alpha-D-Glucose 6-phosphate (R00959, EC 5.4.2.2). Catalysed by phosphoglucomutase: D7D52_32735.
  alpha-D-Glucose 6-phosphate <=> beta-D-Glucose 6-phosphate (R02739, EC 5.3.1.9). Catalysed by glucose-6-phosphate isomerase: D7D52_03125.
  beta-D-Glucose 6-phosphate <=> D-Glucono-1,5-lactone 6-phosphate. beta-D-Glucose 6-phosphate + NADP+ <=> D-Glucono-1,5-lactone 6-phosphate + NADPH + H+ (R02736, EC 1.1.1.363, 1.1.1.49). Catalysed by glucose-6-phosphate 1-dehydrogenase: D7D52_12270.
  D-Glucono-1,5-lactone 6-phosphate <=> 6-Phospho-D-gluconate. D-Glucono-1,5-lactone 6-phosphate + H2O <=> 6-Phospho-D-gluconate (R02035, EC 3.1.1.31). Catalysed by 6-phosphogluconolactonase: pgl (D7D52_12260).
  6-Phospho-D-gluconate <=> D-Ribulose 5-phosphate. 6-Phospho-D-gluconate + NADP+ <=> D-Ribulose 5-phosphate + CO2 + NADPH + H+ (R01528, EC 1.1.1.44). Catalysed by 6-phosphogluconate dehydrogenase: gnd (D7D52_21435), gndA (D7D52_36205).
  6-Phospho-D-gluconate <=> D-Ribulose 5-phosphate. 6-Phospho-D-gluconate + NAD+ <=> D-Ribulose 5-phosphate + CO2 + NADH + H+ (R10221, EC 1.1.1.343). Catalysed by 6-phosphogluconate dehydrogenase: gnd, gndA.
  beta-D-Glucose 6-phosphate <=> D-Glucono-1,5-lactone 6-phosphate. beta-D-Glucose 6-phosphate + NAD+ <=> D-Glucono-1,5-lactone 6-phosphate + NADH + H+ (R10907, EC 1.1.1.363). Catalysed by glucose-6-phosphate 1-dehydrogenase: D7D52_12270.
  alpha-D-Glucose 6-phosphate <=> beta-D-Fructose 6-phosphate (R02740, EC 5.3.1.9). Catalysed by glucose-6-phosphate isomerase: D7D52_03125.
  alpha-D-Glucose 6-phosphate <=> D-Fructose 6-phosphate (R13199, EC 5.3.1.9). Catalysed by glucose-6-phosphate isomerase: D7D52_03125.
  D-Glucose 1-phosphate <=> D-Glucose 6-phosphate (R08639, EC 5.4.2.2). Catalysed by phosphoglucomutase: D7D52_32735.
  D-Glucose 6-phosphate <=> D-Glucose. ATP + D-Glucose <=> ADP + D-Glucose 6-phosphate (R00299, EC 2.7.1.2). Catalysed by glucokinase: D7D52_06235, D7D52_10450, D7D52_18870.
  D-Gluconic acid <=> 6-Phospho-D-gluconate. ATP + D-Gluconic acid <=> ADP + 6-Phospho-D-gluconate (R01737, EC 2.7.1.12). Catalysed by gluconokinase: D7D52_27650.
  D-Glucose 6-phosphate <=> D-Fructose 6-phosphate (R00771, EC 5.3.1.9). Catalysed by glucose-6-phosphate isomerase: D7D52_03125.
  D-Glucose 6-phosphate <=> 1D-myo-Inositol 3-phosphate (R07324, EC 5.5.1.4). Catalysed by myo-inositol-1-phosphate synthase: D7D52_21905.
  1D-myo-Inositol 3-phosphate <=> myo-Inositol. 1D-myo-Inositol 3-phosphate + H2O <=> myo-Inositol + Orthophosphate (R01187, EC 3.1.3.25). Catalysed by myo-inositol-1(or 4)-monophosphatase: D7D52_22845, D7D52_35065.
  myo-Inositol <=> 2,4,6/3,5-Pentahydroxycyclohexanone. myo-Inositol + NAD+ <=> 2,4,6/3,5-Pentahydroxycyclohexanone + NADH + H+ (R01183, EC 1.1.1.18). Catalysed by myo-inositol 2-dehydrogenase / D-chiro-inositol 1-dehydrogenase: D7D52_33480.
  Starch <=> D-Glucose 1-phosphate. Starch + Orthophosphate <=> Amylose + D-Glucose 1-phosphate (R02111, EC 2.4.1.1). Catalysed by glycogen phosphorylase: D7D52_11225.
  alpha,alpha-Trehalose <=> D-Glucose. alpha,alpha-Trehalose + H2O <=> 2 D-Glucose (R00010, EC 3.2.1.28). Catalysed by alpha,alpha-trehalase: D7D52_09325.
  L-Homoserine <=> O-Succinyl-L-homoserine. Succinyl-CoA + L-Homoserine <=> CoA + O-Succinyl-L-homoserine (R01777, EC 2.3.1.46). Catalysed by homoserine O-acetyltransferase/O-succinyltransferase: D7D52_15820.
  O-Succinyl-L-homoserine <=> Succinate + L-Cystathionine. O-Succinyl-L-homoserine + L-Cysteine <=> L-Cystathionine + Succinate (R03260, EC 2.5.1.48). Catalysed by cystathionine gamma-synthase: D7D52_01880.
  Succinate <=> Succinyl-CoA. ATP + Succinate + CoA <=> ADP + Orthophosphate + Succinyl-CoA (R00405, EC 6.2.1.5). Catalysed by succinyl-CoA synthetase alpha subunit: sucD (D7D52_03110); succinyl-CoA synthetase beta subunit: D7D52_03115.
  Succinate <=> Fumarate. Quinone + Succinate <=> Hydroquinone + Fumarate (R02164, EC 1.3.5.1). Catalysed by succinate dehydrogenase flavoprotein subunit: D7D52_09640, D7D52_12735, D7D52_15640; succinate dehydrogenase iron-sulfur subunit: D7D52_09635, D7D52_12740, D7D52_15645; succinate dehydrogenase cytochrome b subunit: D7D52_09645, sdhC (D7D52_15630); succinate dehydrogenase membrane anchor subunit: D7D52_15635.
  L-Threonine <=> 2-Oxobutanoate. L-Threonine <=> 2-Oxobutanoate + Ammonia (R00996, EC 4.3.1.19). Catalysed by threonine dehydratase: ilvA, D7D52_22635, D7D52_23015, D7D52_26675.
  beta-Citronellol <=> (R)-(+)-Citronellal. beta-Citronellol + NAD+ <=> (R)-(+)-Citronellal + NADH + H+ (R10125, EC 1.1.1.-). Catalysed by citronellol/citronellal dehydrogenase: D7D52_24965.
  Penicillin <=> Penicilloic acid. Penicillin + H2O <=> Penicilloic acid (R06363, EC 3.5.2.6). Catalysed by beta-lactamase class A: D7D52_30700, bla (D7D52_30710).
  Fe-coproporphyrin III <=> Coproporphyrin III. Fe-coproporphyrin III + 2 H+ <=> Coproporphyrin III + Fe2+ (R11329, EC 4.99.1.9). Catalysed by protoporphyrin/coproporphyrin ferrochelatase: D7D52_17970.
  Aminofructose 6-phosphate <=> Iminoerythrose 4-phosphate. Aminofructose 6-phosphate + D-Ribose 5-phosphate <=> Iminoerythrose 4-phosphate + Sedoheptulose 7-phosphate (R06590, EC 2.2.1.1). Catalysed by transketolase: D7D52_12280.
  AMP <=> ADP. ATP + AMP <=> 2 ADP (R00127, EC 2.7.4.3). Catalysed by adenylate kinase: D7D52_19580, D7D52_28165.
  IMP <=> 1-(5'-Phosphoribosyl)-5-formamido-4-imidazolecarboxamide. IMP + H2O <=> 1-(5'-Phosphoribosyl)-5-formamido-4-imidazolecarboxamide (R01127, EC 3.5.4.10). Catalysed by phosphoribosylaminoimidazolecarboxamide formyltransferase / IMP cyclohydrolase: purH (D7D52_03090).
  IMP <=> Xanthosine 5'-phosphate. IMP + NAD+ + H2O <=> Xanthosine 5'-phosphate + NADH + H+ (R01130, EC 1.1.1.205). Catalysed by IMP dehydrogenase: D7D52_16010, guaB (D7D52_16015).
  Xanthosine 5'-phosphate <=> Xanthine. Xanthosine 5'-phosphate + Diphosphate <=> Xanthine + 5-Phospho-alpha-D-ribose 1-diphosphate (R02142, EC 2.4.2.8). Catalysed by hypoxanthine phosphoribosyltransferase: hpt (D7D52_04030).
  Xanthosine 5'-phosphate <=> Xanthosine. Xanthosine 5'-phosphate + H2O <=> Xanthosine + Orthophosphate (R02719, EC 3.1.3.5). Catalysed by 5'-nucleotidase: D7D52_30450; 5'-nucleotidase: D7D52_29085.
  Xanthosine <=> Xanthine. Xanthosine + H2O <=> Xanthine + D-Ribose (R02143, EC 3.2.2.1). Catalysed by purine nucleosidase: D7D52_17735.
  Xanthosine <=> Xanthine. Xanthosine + Orthophosphate <=> Xanthine + alpha-D-Ribose 1-phosphate (R02297, EC 2.4.2.1). Catalysed by purine-nucleoside phosphorylase: D7D52_15570; purine/pyrimidine-nucleoside phosphorylase: D7D52_11390.
  L-Asparagine <=> L-Aspartate. L-Asparagine + H2O <=> L-Aspartate + Ammonia (R00485, EC 3.5.1.1). Catalysed by L-asparaginase: ansA (D7D52_16760).
  Sulfate <=> Adenylyl sulfate. ATP + Sulfate <=> Diphosphate + Adenylyl sulfate (R00529, EC 2.7.7.4). Catalysed by bifunctional enzyme CysN/CysC: cysC (D7D52_18675); sulfate adenylyltransferase subunit 1: D7D52_23805; sulfate adenylyltransferase subunit 2: cysD (D7D52_18670), D7D52_23800.
  L-Asparagine <=> L-Aspartate. ATP + L-Aspartate + L-Glutamine + H2O <=> AMP + Diphosphate + L-Asparagine + L-Glutamate (R00578, EC 6.3.5.4). Catalysed by asparagine synthase (glutamine-hydrolysing): asnB (D7D52_18595).
  Ethanol <=> Acetaldehyde. Ethanol + NADP+ <=> Acetaldehyde + NADPH + H+ (R00746, EC 1.1.1.2). Catalysed by alcohol dehydrogenase (NADP+): D7D52_06020.
  Ethanol <=> Acetaldehyde. Ethanol + NAD+ <=> Acetaldehyde + NADH + H+ (R00754, EC 1.1.1.1). Catalysed by alcohol dehydrogenase: D7D52_12430, D7D52_14180; alcohol dehydrogenase, propanol-preferring: D7D52_02000.
  5-Phosphoribosylamine <=> 5-Phospho-alpha-D-ribose 1-diphosphate. 5-Phosphoribosylamine + Diphosphate + L-Glutamate <=> L-Glutamine + 5-Phospho-alpha-D-ribose 1-diphosphate + H2O (R01072, EC 2.4.2.14). Catalysed by amidophosphoribosyltransferase: D7D52_04990.
  L-Leucine <=> 4-Methyl-2-oxopentanoate. L-Leucine + 2-Oxoglutarate <=> 4-Methyl-2-oxopentanoate + L-Glutamate (R01090, EC 2.6.1.42). Catalysed by branched-chain amino acid aminotransferase: D7D52_18500.
  Butanoyl-CoA <=> Crotonoyl-CoA. Butanoyl-CoA + FAD <=> FADH2 + Crotonoyl-CoA (R01175, EC 1.3.3.6, 1.3.8.7). Catalysed by acyl-CoA oxidase: D7D52_07775, D7D52_30390; acyl-CoA dehydrogenase: D7D52_04240, D7D52_07925, D7D52_08180, D7D52_14590, D7D52_17580, D7D52_26090, D7D52_29175, D7D52_29305, D7D52_30285, D7D52_31090, D7D52_32180.
  alpha-D-Glucose <=> beta-D-Glucose (R01602, EC 5.1.3.3). Catalysed by aldose 1-epimerase: D7D52_14775.
  beta-D-Glucose <=> beta-D-Glucose 6-phosphate. ATP + beta-D-Glucose <=> ADP + beta-D-Glucose 6-phosphate (R01600, EC 2.7.1.2). Catalysed by glucokinase: D7D52_06235, D7D52_10450, D7D52_18870.
  beta-D-Glucose <=> beta-D-Glucose 6-phosphate. Polyphosphate + beta-D-Glucose <=> Polyphosphate + beta-D-Glucose 6-phosphate (R02187, EC 2.7.1.63). Catalysed by polyphosphate glucokinase: D7D52_22840, D7D52_36615.
  Apo-[acyl-carrier protein] <=> Acyl-carrier protein. CoA + Apo-[acyl-carrier protein] <=> Adenosine 3',5'-bisphosphate + Acyl-carrier protein (R01625, EC 2.7.8.7). Catalysed by holo-[acyl-carrier protein] synthase: D7D52_33280; enterobactin synthetase component D / holo-[acyl-carrier protein] synthase: D7D52_29600.
  alpha-D-Glucose <=> alpha-D-Glucose 6-phosphate. ATP + alpha-D-Glucose <=> ADP + alpha-D-Glucose 6-phosphate (R01786, EC 2.7.1.2). Catalysed by glucokinase: D7D52_06235, D7D52_10450, D7D52_18870.
  (S)-3-Hydroxybutanoyl-CoA <=> Acetoacetyl-CoA. (S)-3-Hydroxybutanoyl-CoA + NAD+ <=> Acetoacetyl-CoA + NADH + H+ (R01975, EC 1.1.1.35). Catalysed by 3-hydroxyacyl-CoA dehydrogenase / enoyl-CoA hydratase / 3-hydroxybutyryl-CoA epimerase: D7D52_28980.
  alpha-D-Glucose <=> alpha-D-Glucose 6-phosphate. Polyphosphate + alpha-D-Glucose <=> Polyphosphate + alpha-D-Glucose 6-phosphate (R02189, EC 2.7.1.63). Catalysed by polyphosphate glucokinase: D7D52_22840, D7D52_36615.
  N-Acetylornithine <=> N-Acetyl-L-glutamate 5-semialdehyde. N-Acetylornithine + 2-Oxoglutarate <=> N-Acetyl-L-glutamate 5-semialdehyde + L-Glutamate (R02283, EC 2.6.1.11). Catalysed by acetylornithine/N-succinyldiaminopimelate aminotransferase: D7D52_22570.
  Prunasin <=> Mandelonitrile. Prunasin + H2O <=> Mandelonitrile + D-Glucose (R02558, EC 3.2.1.21). Catalysed by beta-glucosidase: D7D52_21100; beta-glucosidase: D7D52_10610, D7D52_10690, D7D52_17370, D7D52_17380, D7D52_20665.
  Long-chain acyl-CoA <=> Long-chain alcohol. Long-chain acyl-CoA + 2 NADPH + 2 H+ <=> Long-chain alcohol + 2 NADP+ + CoA (R10104, EC 1.2.1.84). Catalysed by alcohol-forming fatty acyl-CoA reductase: D7D52_07545.
  Long-chain alcohol <=> Wax ester. Long-chain acyl-CoA + Long-chain alcohol <=> CoA + Wax ester (R13459, EC 2.3.1.75). Catalysed by wax synthase / diacylglycerol O-acyltransferase: D7D52_00565, D7D52_05590, D7D52_07535, D7D52_10210.
  Prunasin <=> Amygdalin. Prunasin + D-Glucose <=> Amygdalin + H2O (R02985, EC 3.2.1.21). Catalysed by beta-glucosidase: D7D52_21100; beta-glucosidase: D7D52_10610, D7D52_10690, D7D52_17370, D7D52_17380, D7D52_20665.
  (S)-3-Hydroxybutanoyl-CoA <=> Crotonoyl-CoA. (S)-3-Hydroxybutanoyl-CoA <=> Crotonoyl-CoA + H2O (R03026, EC 4.2.1.17). Catalysed by enoyl-CoA hydratase: D7D52_07085, D7D52_09075, D7D52_15130, D7D52_22990; 3-hydroxyacyl-CoA dehydrogenase / enoyl-CoA hydratase / 3-hydroxybutyryl-CoA epimerase: D7D52_28980.
  (S)-2-Methylbutanoyl-CoA <=> 2-Methylbut-2-enoyl-CoA. (S)-2-Methylbutanoyl-CoA + Acceptor <=> 2-Methylbut-2-enoyl-CoA + Reduced acceptor (R03172, EC 1.3.8.5, 1.3.8.7). Catalysed by acyl-CoA dehydrogenase: D7D52_04240, D7D52_07925, D7D52_08180, D7D52_14590, D7D52_17580, D7D52_26090, D7D52_29175, D7D52_29305, D7D52_30285, D7D52_31090, D7D52_32180; short-chain 2-methylacyl-CoA dehydrogenase: D7D52_07135.
  Links (S)-2-Methylbutanoyl-CoA and CoA. (S)-2-Methylbutanoyl-CoA + Enzyme N6-(dihydrolipoyl)lysine <=> CoA + [Dihydrolipoyllysine-residue (2-methylpropanoyl)transferase] S-(2-methylbutanoyl)dihydrolipoyllysine (R03174, EC 2.3.1.168). Catalysed by 2-oxoisovalerate dehydrogenase E2 component (dihydrolipoyl transacylase): D7D52_15250.
  5-Phosphoribosylamine <=> 5'-Phosphoribosylglycinamide. ATP + 5-Phosphoribosylamine + Glycine <=> ADP + Orthophosphate + 5'-Phosphoribosylglycinamide (R04144, EC 6.3.4.13). Catalysed by phosphoribosylamine---glycine ligase: purD (D7D52_04855).
  5'-Phosphoribosylglycinamide <=> 5'-Phosphoribosyl-N-formylglycinamide. 10-Formyltetrahydrofolate + 5'-Phosphoribosylglycinamide <=> Tetrahydrofolate + 5'-Phosphoribosyl-N-formylglycinamide (R04325, EC 2.1.2.2). Catalysed by phosphoribosylglycinamide formyltransferase 1: D7D52_03095.
  5'-Phosphoribosyl-N-formylglycinamide <=> 2-(Formamido)-N1-(5'-phosphoribosyl)acetamidine. ATP + 5'-Phosphoribosyl-N-formylglycinamide + L-Glutamine + H2O <=> ADP + Orthophosphate + 2-(Formamido)-N1-(5'-phosphoribosyl)acetamidine + L-Glutamate (R04463, EC 6.3.5.3). Catalysed by phosphoribosylformylglycinamidine synthase subunit PurS: purS (D7D52_04930); phosphoribosylformylglycinamidine synthase subunit PurQ / glutaminase: purQ; phosphoribosylformylglycinamidine synthase subunit PurL: purL (D7D52_04960).
  2-(Formamido)-N1-(5'-phosphoribosyl)acetamidine <=> Aminoimidazole ribotide. ATP + 2-(Formamido)-N1-(5'-phosphoribosyl)acetamidine <=> ADP + Orthophosphate + Aminoimidazole ribotide (R04208, EC 6.3.3.1). Catalysed by phosphoribosylformylglycinamidine cyclo-ligase: D7D52_05020.
  Aminoimidazole ribotide <=> 5-Carboxyamino-1-(5-phospho-D-ribosyl)imidazole. ATP + Aminoimidazole ribotide + HCO3- <=> ADP + Orthophosphate + 5-Carboxyamino-1-(5-phospho-D-ribosyl)imidazole (R07404, EC 6.3.4.18). Catalysed by 5-(carboxyamino)imidazole ribonucleotide synthase: D7D52_15375.
  5-Carboxyamino-1-(5-phospho-D-ribosyl)imidazole <=> 1-(5-Phospho-D-ribosyl)-5-amino-4-imidazolecarboxylate (R07405, EC 5.4.99.18). Catalysed by 5-(carboxyamino)imidazole ribonucleotide mutase: purE (D7D52_15370).
  1-(5-Phospho-D-ribosyl)-5-amino-4-imidazolecarboxylate <=> 1-(5'-Phosphoribosyl)-5-amino-4-(N-succinocarboxamide)-imidazole. ATP + 1-(5-Phospho-D-ribosyl)-5-amino-4-imidazolecarboxylate + L-Aspartate <=> ADP + Orthophosphate + 1-(5'-Phosphoribosyl)-5-amino-4-(N-succinocarboxamide)-imidazole (R04591, EC 6.3.2.6). Catalysed by phosphoribosylaminoimidazole-succinocarboxamide synthase: D7D52_26770.
  1-(5'-Phosphoribosyl)-5-amino-4-(N-succinocarboxamide)-imidazole <=> 1-(5'-Phosphoribosyl)-5-amino-4-imidazolecarboxamide. 1-(5'-Phosphoribosyl)-5-amino-4-(N-succinocarboxamide)-imidazole <=> Fumarate + 1-(5'-Phosphoribosyl)-5-amino-4-imidazolecarboxamide (R04559, EC 4.3.2.2). Catalysed by adenylosuccinate lyase: D7D52_04875.
  1-(5'-Phosphoribosyl)-5-amino-4-imidazolecarboxamide <=> 1-(5'-Phosphoribosyl)-5-formamido-4-imidazolecarboxamide. 10-Formyltetrahydrofolate + 1-(5'-Phosphoribosyl)-5-amino-4-imidazolecarboxamide <=> Tetrahydrofolate + 1-(5'-Phosphoribosyl)-5-formamido-4-imidazolecarboxamide (R04560, EC 2.1.2.3). Catalysed by phosphoribosylaminoimidazolecarboxamide formyltransferase / IMP cyclohydrolase: purH.
  (2S,3S)-3-Hydroxy-2-methylbutanoyl-CoA <=> 2-Methylacetoacetyl-CoA. (2S,3S)-3-Hydroxy-2-methylbutanoyl-CoA + NAD+ <=> 2-Methylacetoacetyl-CoA + NADH + H+ (R04203, EC 1.1.1.35). Catalysed by 3-hydroxyacyl-CoA dehydrogenase / enoyl-CoA hydratase / 3-hydroxybutyryl-CoA epimerase: D7D52_28980.
  (2S,3S)-3-Hydroxy-2-methylbutanoyl-CoA <=> 2-Methylbut-2-enoyl-CoA. (2S,3S)-3-Hydroxy-2-methylbutanoyl-CoA <=> 2-Methylbut-2-enoyl-CoA + H2O (R04204, EC 4.2.1.17). Catalysed by enoyl-CoA hydratase: D7D52_07085, D7D52_09075, D7D52_15130, D7D52_22990; 3-hydroxyacyl-CoA dehydrogenase / enoyl-CoA hydratase / 3-hydroxybutyryl-CoA epimerase: D7D52_28980.
  2-Octaprenyl-6-methoxy-1,4-benzoquinone <=> 2-Octaprenyl-3-methyl-6-methoxy-1,4-benzoquinone. 2-Octaprenyl-6-methoxy-1,4-benzoquinone + S-Adenosyl-L-methionine <=> 2-Octaprenyl-3-methyl-6-methoxy-1,4-benzoquinone + S-Adenosyl-L-homocysteine (R04990). Catalysed by demethylmenaquinone methyltransferase / 2-methoxy-6-polyprenyl-1,4-benzoquinol methylase: D7D52_06610.
  dTDP-6-deoxy-beta-L-talose <=> dTDP-L-rhamnose (R10279, EC 5.1.3.25). Catalysed by dTDP-L-rhamnose 4-epimerase: D7D52_22730, D7D52_25580.
  Very-long-chain acyl-CoA <=> Very-long-chain alpha-carboxyacyl-CoA. ATP + Very-long-chain acyl-CoA + HCO3- <=> ADP + Orthophosphate + Very-long-chain alpha-carboxyacyl-CoA (R13256, EC 6.4.1.-). Catalysed by acetyl-CoA/propionyl-CoA/long-chain acyl-CoA carboxylase, biotin carboxylase, biotin carboxyl carrier protein: D7D52_15435; long-chain acyl-CoA carboxylase carboxyl transferase subunit: D7D52_25110; propionyl-CoA/long-chain acyl-CoA carboxylase carboxyl transferase subunit: D7D52_15460; acyl-CoA carboxylase epsilon subunit: D7D52_15455.
  Bilirubin <=> Biliverdin. Bilirubin + Oxidised coenzyme F420-(gamma-Glu)n <=> Biliverdin + Reduced coenzyme F420-(gamma-Glu)n (R12481, EC 1.3.98.-). Catalysed by F420H(2)-dependent biliverdin reductase: D7D52_19545.
  Links Long-chain (3R)-3-hydroxyacyl-[acyl-carrier protein] and Long-chain trans-2-enoyl-[acyl-carrier protein]. Long-chain (3R)-3-hydroxyacyl-[acyl-carrier protein] <=> Long-chain trans-2-enoyl-[acyl-carrier protein] + H2O (R13260, EC 4.2.1.-). Catalysed by meromycolic acid (3R)-3-hydroxyacyl-[acyl-carrier protein] dehydratase HadAB: hadB, D7D52_30400.
  Links Very-long-chain (3R)-3-hydroxyacyl-[acyl-carrier protein] and Very-long-chain 3-oxoacyl-[acyl-carrier protein]. Very-long-chain (3R)-3-hydroxyacyl-[acyl-carrier protein] + NADP+ <=> Very-long-chain 3-oxoacyl-[acyl-carrier protein] + NADPH + H+ (R13263, EC 1.1.1.-). Catalysed by meromycolic acid 3-oxoacyl-[acyl-carrier protein] reductase: D7D52_17980, D7D52_34900.
  Links Very-long-chain (3R)-3-hydroxyacyl-[acyl-carrier protein] and Very-long-chain trans-2-enoyl-[acyl-carrier protein]. Very-long-chain (3R)-3-hydroxyacyl-[acyl-carrier protein] <=> Very-long-chain trans-2-enoyl-[acyl-carrier protein] + H2O (R13264, EC 4.2.1.-). Catalysed by meromycolic acid (3R)-3-hydroxyacyl-[acyl-carrier protein] dehydratase HadAB: hadB, D7D52_30400.
  Links Very-long-chain acyl-[acyl-carrier protein] and Very-long-chain trans-2-enoyl-[acyl-carrier protein]. Very-long-chain acyl-[acyl-carrier protein] + NAD+ <=> Very-long-chain trans-2-enoyl-[acyl-carrier protein] + NADH + H+ (R13265, EC 1.3.1.118). Catalysed by meromycolic acid enoyl-[acyl-carrier protein] reductase: fabI.
  Meromycolic acid <=> Meromycoloyl-[acp Pks13]. ATP + Meromycolic acid + Acyl-carrier protein <=> AMP + Diphosphate + Meromycoloyl-[acp Pks13] (R13274, EC 6.2.1.-). Catalysed by fatty acyl-AMP ligase FadD32: D7D52_10905, D7D52_25120, D7D52_33880.
  Trehalose mycolic-beta-ketoester <=> Trehalose monomycolate. Trehalose monomycolate + NADP+ <=> Trehalose mycolic-beta-ketoester + NADPH + H+ (R13276). Catalysed by mycolic acid reductase: D7D52_30605.
  Trehalose monomycolate <=> Trehalose dimycolate + alpha,alpha-Trehalose. 2 Trehalose monomycolate <=> alpha,alpha-Trehalose + Trehalose dimycolate (R13277, EC 2.3.1.122). Catalysed by diacylglycerol O-acyltransferase / trehalose O-mycolyltransferase / mycolyltransferase Ag85: D7D52_25140, D7D52_25150, D7D52_25155, D7D52_25160, D7D52_25165, D7D52_25170, D7D52_26165, D7D52_36550, D7D52_37055.
  UDP-glucose <=> D-Glucose 1-phosphate. UTP + D-Glucose 1-phosphate <=> Diphosphate + UDP-glucose (R00289, EC 2.7.7.9). Catalysed by UTP--glucose-1-phosphate uridylyltransferase: D7D52_02925, D7D52_19105.
  UDP-glucose <=> Amylose. UDP-glucose + Amylose <=> UDP + Amylose (R00292, EC 2.4.1.11). Catalysed by glycogen synthase: D7D52_09030.
  Sucrose <=> D-Fructose. Sucrose + H2O <=> D-Fructose + D-Glucose (R00801, EC 3.2.1.20). Catalysed by alpha-glucosidase: D7D52_26735.
  UDP-glucose <=> alpha,alpha'-Trehalose 6-phosphate. UDP-glucose + alpha-D-Glucose 6-phosphate <=> UDP + alpha,alpha'-Trehalose 6-phosphate (R02737, EC 2.4.1.15). Catalysed by trehalose 6-phosphate synthase: D7D52_04820.
  (S)-3-Methyl-2-oxopentanoic acid + Enzyme N6-(lipoyl)lysine <=> [Dihydrolipoyllysine-residue (2-methylpropanoyl)transferase] S-(2-methylbutanoyl)dihydrolipoyllysine + CO2 (R04225, EC 1.2.4.4). Catalysed by 2-oxoisovalerate dehydrogenase E1 component subunit alpha: pdhA (D7D52_15240); 2-oxoisovalerate dehydrogenase E1 component subunit beta: D7D52_15245; 2-oxoisovalerate dehydrogenase E1 component: D7D52_12145.
  Prephytoene diphosphate <=> all-trans-Phytoene + Diphosphate (R07270, EC 2.5.1.32). Catalysed by 15-cis-phytoene synthase: D7D52_18900.
  Enzyme N6-(dihydrolipoyl)lysine + NAD+ <=> Enzyme N6-(lipoyl)lysine + NADH + H+ (R07618, EC 1.8.1.4). Catalysed by dihydrolipoyl dehydrogenase: lpdA.
  Long-chain acyl-[acyl-carrier protein] + NAD+ <=> Long-chain trans-2-enoyl-[acyl-carrier protein] + NADH + H+ (R13261, EC 1.3.1.118). Catalysed by meromycolic acid enoyl-[acyl-carrier protein] reductase: fabI.

## Other genes on the map
  D7D52_27040: ketoacyl-ACP synthase III [K11608; EC 2.3.1.301]
  D7D52_29385: ketoacyl-ACP synthase III [K11608; EC 2.3.1.301]
  fabH (D7D52_31335): beta-ketoacyl-ACP synthase III [K11608; EC 2.3.1.301]
  D7D52_35685: hydrolase [K12251; EC 3.5.1.53]
  D7D52_25115: acyltransferase domain-containing protein [K12437]

This pathway is Biosynthesis of secondary metabolites - Nocardia yunnanensis.
KEGG pathway nyu01110

## Modules complete in this genome
  Valine/isoleucine biosynthesis, pyruvate => valine / 2-oxobutanoate => isoleucine (M00019)
  C10-C20 isoprenoid biosynthesis, bacteria (M00364)
  C10-C20 isoprenoid biosynthesis, archaea (M00365)
  Histidine biosynthesis, PRPP => histidine (M00026)
  Glyoxylate cycle (M00012)
  Pantothenate biosynthesis, valine/L-aspartate => pantothenate (M00119)
  Threonine biosynthesis, aspartate => homoserine => threonine (M00018)
  Heme biosynthesis, plants and bacteria, glutamate => heme (M00121)
  C5 isoprenoid biosynthesis, non-mevalonate pathway (M00096)
  Lycopene biosynthesis, geranylgeranyl-PP => lycopene (M00097)
  Leucine biosynthesis, 2-oxoisovalerate => 2-oxoisocaproate (M00432)
  Siroheme biosynthesis, glutamyl-tRNA => siroheme (M00846)
  dTDP-L-Rha biosynthesis, Glc-1P => dTDP-L-Rha (M00793)
  Ornithine-ammonia cycle (M00978)

## Related pathways
  Glycolysis / Gluconeogenesis; Citrate cycle (TCA cycle); Pentose phosphate pathway; Ascorbate and aldarate metabolism; Mycolic acid biosynthesis; Steroid biosynthesis; Ubiquinone and other terpenoid-quinone biosynthesis; Arginine biosynthesis; Purine metabolism; Alanine, aspartate and glutamate metabolism; Glycine, serine and threonine metabolism; Monobactam biosynthesis; Cysteine and methionine metabolism; Valine, leucine and isoleucine degradation; Valine, leucine and isoleucine biosynthesis; Lysine biosynthesis; Carbapenem biosynthesis; Histidine metabolism; Tryptophan metabolism; Phenylalanine, tyrosine and tryptophan biosynthesis; Novobiocin biosynthesis; Cyanoamino acid metabolism; Starch and sucrose metabolism; Streptomycin biosynthesis; Polyketide sugar unit biosynthesis; Acarbose and validamycin biosynthesis; Glycerophospholipid metabolism; alpha-Linolenic acid metabolism; Glyoxylate and dicarboxylate metabolism; Butanoate metabolism; Riboflavin metabolism; Pantothenate and CoA biosynthesis; Porphyrin metabolism; Terpenoid backbone biosynthesis; Carotenoid biosynthesis; Biosynthesis of various antibiotics; Biosynthesis of various plant secondary metabolites; Biosynthesis of siderophore group nonribosomal peptides; Biosynthesis of vancomycin group antibiotics; Biosynthesis of enediyne antibiotics
